# Exopolysaccharide biosynthesis - Enterobacter sp. R4-368
KEGG pathway enr00543
Organism: Enterobacter sp. R4-368 (Prokaryotes > Bacteria > Enterobacteria > Enterobacter)
Derived from the reference map by orthology, which does not show that the pathway is active here.
Class: Metabolism > Glycan biosynthesis and metabolism

[Genes]
* H650_06070: UDP-glucose lipid carrier transferase [K03606; EC 2.7.8.31]
* H650_06085: glycosyl transferase [K03208]
* H650_06105: acyl transferase [K03818; EC 2.3.1.-]
* H650_06110: glycosyl transferase [K13683; EC 2.4.-.-]
* H650_06120: glycosyl transferase [K13684; EC 2.4.-.-]
* H650_06125: acyl transferase [K03819; EC 2.3.1.-]
* H650_06130: glycosyl transferase [K25875]
* H650_06055: colanic acid biosynthesis glycosyltransferase WcaL [K16703; EC 2.4.-.-]
* H650_06060: colanic acid biosynthesis protein [K16710]
* H650_16075: UDP-phosphate alpha-N-acetylglucosaminyl 1-phosphate transferase [K02851; EC 2.7.8.33, 2.7.8.35]
* H650_16120: UDP-N-acetyl-D-mannosaminuronic acid transferase [K02852; EC 2.4.1.180]
* H650_16110: 4-alpha-L-fucosyltransferase [K12582; EC 2.4.1.325]
* cysE (H650_14390): serine acetyltransferase [K00640; EC 2.3.1.30]
* H650_00680: hypothetical protein [K16568]
